P1_G5 (Mvgnu/glyclact): Cysteine Metabolism
Organism: an organism or community that the file does not name
18 reactions and 26 genes.
The model file names no subsystems; reactions are grouped by the subsystem or pathway that their identifiers have in BiGG, VMH, KEGG or MetaCyc, so a group may be only a fragment of its pathway.

reaction | equation | compartment | EC | gene rule | PMID
3-sulfino-alanine transaminase (irreversible) | 3-Sulfino-L-alanine + 2-Oxoglutarate + H+ <=> 3-Sulfinopyruvate + L-Glutamate | cytosol | 2.6.1.1 | IMGEGHBA_01796 | -
Alanyl aminopeptidase (cys-gly) | Cys Gly + H2O => L-Cysteine + Glycine | cytosol | 3.4.11.1, 3.4.11.2, 3.4.11.23, 3.4.13.-, 3.4.13.18 | IMGEGHBA_00324 or IMGEGHBA_00901 or IMGEGHBA_00962 or IMGEGHBA_01477 or IMGEGHBA_04343 | -
Cysteine Desulfhydrase | L-Cysteine + H2O => Hydrogen sulfide + Ammonium + Pyruvate | cytosol | 4.4.1.1, 4.4.1.28, 4.4.1.8 | IMGEGHBA_00865 or IMGEGHBA_01183 | -
Cysteine synthase | O-Acetyl-L-serine + Hydrogen sulfide => Acetate + L-Cysteine + H+ | cytosol | 2.5.1.47, 2.5.1.65 | IMGEGHBA_00555 or IMGEGHBA_00798 or IMGEGHBA_01185 or IMGEGHBA_02769 | -
Cysteine transaminase | 2-Oxoglutarate + L-Cysteine => L-Glutamate + Mercaptopyruvate | cytosol | 2.6.1.1, 2.6.1.3 | IMGEGHBA_00117 or IMGEGHBA_01796 | -
3-mercaptopyruvate sulfurtransferase | Hydrogen cyanide + Mercaptopyruvate => H+ + Pyruvate + Thiocyanate | cytosol | 2.8.1.2 | IMGEGHBA_00553 | -
Cysteine synthase | O-Acetyl-L-serine + Hydrogen sulfide => Acetate + L-Cysteine + H+ | cytosol | 2.5.1.47, 2.5.1.65 | IMGEGHBA_02769 | -
ASPA2 | 3-Sulfino-L-alanine + 2-Oxoglutarate + H+ => 3-Sulfinopyruvate + L-Glutamate | cytosol | - | IMGEGHBA_00117 | -
Sulfate adenyltransferase | ATP + GTP + H2O + Sulfate => Adenosine 5'-phosphosulfate + GDP + Phosphate + Diphosphate | cytosol | 2.7.7.4 | IMGEGHBA_01670 | -
Adenylyl-sulfate kinase | Adenosine 5'-phosphosulfate + ATP => ADP + H+ + 3'-Phosphoadenylyl sulfate | cytosol | 2.7.1.25 | IMGEGHBA_01671 | -
Phosphoadenylyl-sulfate reductase (thioredoxin) | 3'-Phosphoadenylyl sulfate + Reduced thioredoxin => 2 H+ + Adenosine 3',5'-bisphosphate + Sulfite + Oxidized thioredoxin | cytosol | 1.8.4.8 | IMGEGHBA_01374 or IMGEGHBA_01662 or IMGEGHBA_03783 | -
3',5'-bisphosphate nucleotidase | H2O + Adenosine 3',5'-bisphosphate => AMP + Phosphate | cytosol | 3.1.3.7, 3.1.3.97 | IMGEGHBA_00700 or IMGEGHBA_01672 | -
Sulfite reductase (NADPH2) | 5 H+ + 3 NADPH + Sulfite => 3 H2O + Hydrogen sulfide + 3 NADP+ | cytosol | 1.8.1.2 | IMGEGHBA_01661 or IMGEGHBA_02674 | -
Phosphoadenylyl-sulfate reductase (glutaredoxin) | Glutaredoxin (reduced) + 3'-Phosphoadenylyl sulfate => Glutaredoxin (oxidized) + 2 H+ + Adenosine 3',5'-bisphosphate + Sulfite | cytosol | 1.8.4.8 | IMGEGHBA_00749 or IMGEGHBA_01169 | -
Serine O-acetyltransferase | Acetyl-CoA + L-Serine <=> O-Acetyl-L-serine + CoA | cytosol | 2.3.1.30 | IMGEGHBA_00342 | -
Cysteine synthase  Thiosulfate | O-Acetyl-L-serine + Reduced thioredoxin + Thiosulfate => Acetate + L-Cysteine + H+ + Sulfite + Oxidized thioredoxin | cytosol | 2.5.1.47, 2.5.1.49, 4.2.99.8 | IMGEGHBA_02769 | -
O-acetyl-L-serine sulfhydrylase | O-Acetyl-L-serine + Thiosulfate => Acetate + S-Sulfo-L-cysteine | cytosol | 2.5.1.47 | IMGEGHBA_02769 | -
S-sulfo-L-cysteine sulfite lyase | 2 Reduced glutathione + S-Sulfo-L-cysteine => L-Cysteine + Oxidized glutathione + H+ + Sulfite | cytosol | - | - | -

Genes: IMGEGHBA_01796, IMGEGHBA_01671, IMGEGHBA_02769, IMGEGHBA_00324, IMGEGHBA_00901, IMGEGHBA_00962, IMGEGHBA_01477, IMGEGHBA_04343, IMGEGHBA_00117, IMGEGHBA_00700, IMGEGHBA_01672, IMGEGHBA_00865, IMGEGHBA_01183, IMGEGHBA_00555, IMGEGHBA_00798, IMGEGHBA_01185, IMGEGHBA_00553, IMGEGHBA_01374, IMGEGHBA_01662, IMGEGHBA_03783, IMGEGHBA_00749, IMGEGHBA_01169, IMGEGHBA_01670, IMGEGHBA_00342, IMGEGHBA_01661, IMGEGHBA_02674